One subsystem of YL27 (AGStecher/OMM12-Resource), a genome-scale metabolic model of an organism or community that the file does not name: 4 reactions and 1 gene.

- H2O + L-Methionine -> NH3 + MTTL + 2-Oxobutyrate in the cytosol. L-methionine methanethiol-lyase (deaminating;2-oxobutanoate-forming) (EC 4.4.1.11), encoded by QQR08309_1. KEGG R00654; MetaNetX MNXR101474.
- H2O + Selenomethionine <-> NH3 + 2-Oxobutyrate + Methaneselenol in the cytosol. Selenomethionine methanethiol-lyase (deaminating) (EC 4.4.1.11), encoded by QQR08309_1. KEGG R04770; MetaNetX MNXR109104.
- L-Methionine <-> MTTL + 2-Aminobut-2-enoate in the cytosol. L-methionine methanethiol-lyase (EC 4.4.1.11), encoded by QQR08309_1. KEGG R08635; MetaNetX MNXR112155.
- H2O + 2-Aminobut-2-enoate -> NH3 + 2-Oxobutyrate in the cytosol. 2-Aminobut-2-enoate aminohydrolase (spontaneous) (EC 4.4.1.2), encoded by QQR08309_1. KEGG R08637; MetaNetX MNXR112157.

Subsystem: L-methionine degradation II